A KEGG organism pathway
Organism: Salmonella enterica subsp. enterica serovar Typhi Ty2 (Prokaryotes > Bacteria > Enterobacteria > Salmonella)
The steps and any description are KEGG's general ones. This genome's genes are matched to them by orthology.

## Reaction sequence 1
1) Acetyl-CoA + Oxaloacetate <=> Citrate. Citrate + CoA <=> Acetyl-CoA + H2O + Oxaloacetate (R00351, EC 2.3.3.1, 2.3.3.5). Catalysed by citrate synthase: gltA (t2146); 2-methylcitrate synthase: prpC (t2495).
2) Citrate <=> cis-Aconitate. Citrate <=> cis-Aconitate + H2O (R01325, EC 4.2.1.3). Catalysed by aconitate hydratase 2 / 2-methylisocitrate dehydratase: acnB (t0164); aconitate hydratase A / 2-methylisocitrate dehydratase: acnA (t1625).
3) cis-Aconitate <=> Isocitrate. Isocitrate <=> cis-Aconitate + H2O (R01900, EC 4.2.1.3). Catalysed by aconitate hydratase 2 / 2-methylisocitrate dehydratase: acnB; aconitate hydratase A / 2-methylisocitrate dehydratase: acnA.
4) Isocitrate => Glyoxylate. Isocitrate <=> Succinate + Glyoxylate (R00479, EC 4.1.3.1). Catalysed by isocitrate/methylisocitrate lyase: aceA (t4112).
5) Acetyl-CoA + Glyoxylate <=> (S)-Malate. (S)-Malate + CoA <=> Acetyl-CoA + H2O + Glyoxylate (R00472, EC 2.3.3.9). Catalysed by malate synthase: aceB (t4111).
6) (S)-Malate <=> Oxaloacetate. (S)-Malate + NAD+ <=> Oxaloacetate + NADH + H+ (R00342, EC 1.1.1.37). Catalysed by malate dehydrogenase: mdh (t3274).

## Further reactions
Acetyl-CoA => Acetoacetyl-CoA. 2 Acetyl-CoA <=> CoA + Acetoacetyl-CoA (R00238, EC 2.3.1.9). Catalysed by acetyl-CoA C-acetyltransferase: yqeF (t2929).
2-Phosphoglycolate => Glycolate. 2-Phosphoglycolate + H2O <=> Glycolate + Orthophosphate (R01334, EC 3.1.3.18). Catalysed by phosphoglycolate phosphatase: gph (t4025).
Hydrogen peroxide => Oxygen. 2 Hydrogen peroxide <=> Oxygen + 2 H2O (R00009, EC 1.11.1.6). Catalysed by catalase: katE (t1198).
Glycine => L-Serine. 5,10-Methylenetetrahydrofolate + Glycine + H2O <=> Tetrahydrofolate + L-Serine (R00945, EC 2.1.2.1). Catalysed by glycine hydroxymethyltransferase: glyA (t0301), t3514.
Hydroxypyruvate => D-Glycerate. D-Glycerate + NAD+ <=> Hydroxypyruvate + NADH + H+ (R01388, EC 1.1.1.81). Catalysed by glyoxylate/hydroxypyruvate/2-ketogluconate reductase: yiaE (t3873); glyoxylate/hydroxypyruvate reductase: t1785.
Hydroxypyruvate => D-Glycerate. D-Glycerate + NADP+ <=> Hydroxypyruvate + NADPH + H+ (R01392, EC 1.1.1.79, 1.1.1.81). Catalysed by glyoxylate/hydroxypyruvate/2-ketogluconate reductase: yiaE; glyoxylate/hydroxypyruvate reductase: t1785.
Glycine => Ammonia. Glycine + Tetrahydrofolate + NAD+ <=> 5,10-Methylenetetrahydrofolate + Ammonia + CO2 + NADH + H+ (R01221, EC 1.4.1.27). Catalysed by glycine cleavage system P protein (glycine dehydrogenase): gcvP (t2971); dihydrolipoyl dehydrogenase: lpdA (t0160); glycine cleavage system T protein (aminomethyltransferase): gcvT (t2973); glycine cleavage system H protein: gcvH (t2972).
Glyoxylate => 2-Hydroxy-3-oxopropanoate. 2 Glyoxylate <=> 2-Hydroxy-3-oxopropanoate + CO2 (R00013, EC 4.1.1.47). Catalysed by tartronate-semialdehyde synthase: gcl (t2343).
Formate <=> CO2. Formate + NAD+ <=> H+ + CO2 + NADH (R00519, EC 1.17.1.9). Catalysed by formate dehydrogenase major subunit: fdoG (t3583); formate dehydrogenase iron-sulfur subunit: fdoH (t3584); formate dehydrogenase subunit gamma: fdoI (t3585).
Glycolate <=> Glyoxylate. Glycolate + NADP+ <=> Glyoxylate + NADPH + H+ (R00465, EC 1.1.1.79). Catalysed by glyoxylate/hydroxypyruvate/2-ketogluconate reductase: yiaE; glyoxylate/hydroxypyruvate reductase: t1785.
L-Glutamate => L-Glutamine. ATP + L-Glutamate + Ammonia <=> ADP + Orthophosphate + L-Glutamine (R00253, EC 6.3.1.2). Catalysed by glutamine synthetase: glnA (t3614).
Hydroxypyruvate <=> 2-Hydroxy-3-oxopropanoate (R01394, EC 5.3.1.22). Catalysed by hydroxypyruvate isomerase: hyi (t2342).
D-Glycerate <=> 2-Hydroxy-3-oxopropanoate. D-Glycerate + NAD+ <=> 2-Hydroxy-3-oxopropanoate + NADH + H+ (R01745, EC 1.1.1.60). Catalysed by 2-hydroxy-3-oxopropionate reductase: garR (t2341), garR (t3168).
D-Glycerate <=> 2-Hydroxy-3-oxopropanoate. D-Glycerate + NADP+ <=> 2-Hydroxy-3-oxopropanoate + NADPH + H+ (R01747, EC 1.1.1.60). Catalysed by 2-hydroxy-3-oxopropionate reductase: garR.
D-Glycerate => 2-Phospho-D-glycerate. D-Glycerate + ATP <=> 2-Phospho-D-glycerate + ADP (R08572, EC 2.7.1.165). Catalysed by glycerate 2-kinase: t0367, glxK (t2336), t2868, t3167.
Acetate => Acetyl-CoA. ATP + Acetate + CoA <=> AMP + Diphosphate + Acetyl-CoA (R00235, EC 6.2.1.1). Catalysed by acetyl-CoA synthetase: acs (t4181).
(R,R)-Tartaric acid <=> Oxaloacetate. (R,R)-Tartaric acid <=> Oxaloacetate + H2O (R00339, EC 4.2.1.32). Catalysed by L(+)-tartrate dehydratase alpha subunit: ttdA (t3270); L(+)-tartrate dehydratase beta subunit: ttdB (t3269).
4-Hydroxy-2-oxoglutarate <=> Pyruvate + Glyoxylate (R00470, EC 4.1.3.42). Catalysed by 2-dehydro-3-deoxyphosphogluconate aldolase / (4S)-4-hydroxy-2-oxoglutarate aldolase: t0993.
N-Formylderivatives => Formate. 10-Formyltetrahydrofolate + H2O <=> Formate + Tetrahydrofolate (R00944, EC 3.5.1.10). Catalysed by formyltetrahydrofolate deformylase: purU (t1667).
Ethylene glycol <=> Glycolaldehyde. Ethylene glycol + NAD+ <=> Glycolaldehyde + NADH + H+ (R01781, EC 1.1.1.77). Catalysed by lactaldehyde reductase: fucO (t2881).

## Compounds on the reference map, across all species
Oxygen; CO2; Ammonia; Pyruvate; Acetyl-CoA; L-Glutamate; 2-Oxoglutarate; Hydrogen peroxide; Acetate; Oxaloacetate; Glycine; Succinate; Glyoxylate; L-Aspartate; Formate; L-Glutamine; L-Serine; Succinyl-CoA; Propanoyl-CoA; Glycerone phosphate; Butanoyl-CoA; (S)-Malate; Citrate; Glycolate; Hydroxypyruvate; 3-Phospho-D-glycerate; Oxalate; D-Glycerate; Glycolaldehyde; Isocitrate; Oxalyl-CoA; Acetoacetyl-CoA; cis-Aconitate; meso-Tartaric acid; 2-Phospho-D-glycerate; (S)-Methylmalonyl-CoA; Formyl-CoA; Crotonoyl-CoA; Pentanoyl-CoA; (R,R)-Tartaric acid; Dihydroxyfumarate; 2-Phosphoglycolate; 4-Hydroxy-2-oxoglutarate; 2-Hydroxy-3-oxopropanoate; D-Ribulose 1,5-bisphosphate; (R)-Methylmalonyl-CoA; Ethylene glycol; Mesaconate; 3-Ethylmalate; 3-Oxalomalate; 3-Propylmalate; Formyl phosphate; 2-Hydroxy-3-oxoadipate; 2-Hydroxy-3-oxosuccinate; trans-2,3-Epoxysuccinate; (R)-3-Hydroxybutanoyl-CoA; L-threo-3-Methylaspartate; L-Malyl-CoA; Iminoaspartate; L-erythro-3-Methylmalyl-CoA; 2-Methylfumaryl-CoA; N-Formylderivatives; (2S)-Ethylmalonyl-CoA; (2S)-Methylsuccinyl-CoA; D-erythro-3-Hydroxyaspartate; (2R)-Ethylmalonyl-CoA; D-Ribulose 1-phosphate

The pathway described above: Glyoxylate and dicarboxylate metabolism - Salmonella enterica subsp. enterica serovar Typhi Ty2
KEGG pathway stt00630
Class: Metabolism > Carbohydrate metabolism

## Modules complete in this genome
Glyoxylate cycle (M00012)
Glycine cleavage system (M00621)

## Related pathways
Glycolysis / Gluconeogenesis; Citrate cycle (TCA cycle); Pentose phosphate pathway; Ascorbate and aldarate metabolism; Fatty acid degradation; Purine metabolism; Alanine, aspartate and glutamate metabolism; Glycine, serine and threonine metabolism; Cysteine and methionine metabolism; Pyruvate metabolism; Carbon fixation by Calvin cycle; Vitamin B6 metabolism; Nitrogen metabolism
